A KEGG organism pathway
Organism: Burkholderia mallei FMH 23344 (Prokaryotes > Bacteria > Betaproteobacteria > Burkholderia)
The steps and any description are KEGG's general ones. This genome's genes are matched to them by orthology.

Reactions
* Formaldehyde => Formate. Formaldehyde + NAD+ + H2O <=> Formate + NADH + H+ (R00604, EC 1.2.1.46). Catalysed by glutathione-independent formaldehyde dehydrogenase: fdhA (DM51_4194).
* Chloroacetaldehyde => Chloroacetic acid. Chloroacetaldehyde + NAD+ + H2O <=> Chloroacetic acid + NADH + H+ (R05286, EC 1.2.1.3). Catalysed by aldehyde dehydrogenase (NAD+): DM51_1025, DM51_505.
* Chloroacetic acid => Glycolate. Chloroacetic acid + H2O <=> Glycolate + Hydrochloric acid (R05287, EC 3.8.1.2). Catalysed by 2-haloacid dehalogenase: dehII (DM51_1290), dehII (DM51_3975), DM51_4234.
* trans-3-Chloro-2-propene-1-ol => trans-3-Chloroallyl aldehyde. trans-3-Chloro-2-propene-1-ol + NAD+ <=> trans-3-Chloroallyl aldehyde + NADH + H+ (R05233, EC 1.1.1.1). Catalysed by S-(hydroxymethyl)glutathione dehydrogenase / alcohol dehydrogenase: DM51_119; alcohol dehydrogenase, propanol-preferring: adhA (DM51_3893), DM51_3920.
* trans-3-Chloroallyl aldehyde => trans-3-Chloroacrylic acid. trans-3-Chloroallyl aldehyde + H2O <=> trans-3-Chloroacrylic acid + 2 H+ (R05237, EC 1.2.1.3). Catalysed by aldehyde dehydrogenase (NAD+): DM51_1025, DM51_505.
* cis-3-Chloro-2-propene-1-ol => cis-3-Chloroallyl aldehyde. cis-3-Chloro-2-propene-1-ol + NAD+ <=> cis-3-Chloroallyl aldehyde + NADH + H+ (R05234, EC 1.1.1.1). Catalysed by S-(hydroxymethyl)glutathione dehydrogenase / alcohol dehydrogenase: DM51_119; alcohol dehydrogenase, propanol-preferring: adhA, DM51_3920.
* cis-3-Chloroallyl aldehyde => cis-3-Chloroacrylic acid. cis-3-Chloroallyl aldehyde + H2O <=> cis-3-Chloroacrylic acid + 2 H+ (R05238, EC 1.2.1.3). Catalysed by aldehyde dehydrogenase (NAD+): DM51_1025, DM51_505.

Name of this pathway: Chloroalkane and chloroalkene degradation - Burkholderia mallei FMH 23344
KEGG pathway bmaf00625
Class: Metabolism > Xenobiotics biodegradation and metabolism
